ecModel_batch (SysBioChalmers/EnzymeConstrained_humanModels): Glycosphingolipid biosynthesis-globo series
Organism: Homo sapiens
15 reactions and 12 genes.

reaction | equation | compartment | EC | gene rule | PMID
(No1) | globotriaosylceramide [lysosome] + UDP-N-acetyl-D-galactosamine [lysosome] + 0.24582 prot_O75752 [extracellular] => globoside [lysosome] + H+ [lysosome] + UDP [lysosome] | several | - | B3GALNT1 | -
(No1) | LacCer pool [cytosol] + UDP-galactose [cytosol] + 4444.44 prot_Q9NPC4 [extracellular] => globotriaosylceramide [cytosol] + H+ [cytosol] + UDP [cytosol] | several | - | A4GALT | -
(No1) | globotriaosylceramide [cytosol] + H2O [cytosol] + 2.7778e-11 prot_P06280 [extracellular] => galactose [cytosol] + LacCer pool [cytosol] | several | - | GLA | -
(No1) | globotriaosylceramide [cytosol] + UDP-N-acetyl-D-galactosamine [cytosol] + 0.24582 prot_O75752 [extracellular] => globoside [cytosol] + H+ [cytosol] + UDP [cytosol] | several | - | B3GALNT1 | -
(arm) | globoside + H2O => pmet_HMR_0807 | cytosol | - | HEXB or HEXD or HEXA | -
(No1) | 2.0032e-07 prot_P07686 [extracellular] + pmet_HMR_0807 [cytosol] => globotriaosylceramide [cytosol] + N-acetylgalactosamine [cytosol] | several | - | HEXB | -
(No2) | 2.0032e-07 prot_Q8WVB3 [extracellular] + pmet_HMR_0807 [cytosol] => globotriaosylceramide [cytosol] + N-acetylgalactosamine [cytosol] | several | - | HEXD | -
(No3) | 2.0032e-07 prot_P06865 [extracellular] + pmet_HMR_0807 [cytosol] => globotriaosylceramide [cytosol] + N-acetylgalactosamine [cytosol] | several | - | HEXA | -
(No1) | globoside [cytosol] + UDP-galactose [cytosol] + 5.4616e-08 prot_Q9Y2C3 [extracellular] => galactosylgloboside [cytosol] + H+ [cytosol] + UDP [cytosol] | several | - | B3GALT5 | -
(arm) | CMP-N-acetylneuraminate + galactosylgloboside => pmet_HMR_0812 | cytosol | - | ST3GAL1 or ST3GAL4 or ST3GAL2 | -
(No1) | 8.6806e-06 prot_Q11201 [extracellular] + pmet_HMR_0812 [cytosol] => CMP [cytosol] + monosialylgalactosylgloboside [cytosol] | several | - | ST3GAL1 | -
(No2) | 0.00047081 prot_Q11206 [extracellular] + pmet_HMR_0812 [cytosol] => CMP [cytosol] + monosialylgalactosylgloboside [cytosol] | several | - | ST3GAL4 | -
(No3) | 8.6806e-06 prot_Q16842 [extracellular] + pmet_HMR_0812 [cytosol] => CMP [cytosol] + monosialylgalactosylgloboside [cytosol] | several | - | ST3GAL2 | -
(No1) | globoside [cytosol] + UDP-N-acetyl-D-galactosamine [cytosol] + 8.0051e-05 prot_Q8N5D6 [extracellular] => H+ [cytosol] + IV3GalNAca-Gb4Cer [cytosol] + UDP [cytosol] | several | - | GBGT1 | -
(No1) | H2O [cytosol] + IV3GalNAca-Gb4Cer [cytosol] + 1.7042e-05 prot_P17050 [extracellular] => globoside [cytosol] + N-acetylgalactosamine [cytosol] | several | - | NAGA | -

Genes: A4GALT, GLA, B3GALNT1, HEXB, HEXD, HEXA, B3GALT5, GBGT1, NAGA, ST3GAL1, ST3GAL4, ST3GAL2